filtered-Reactions.tbl (DriesClose/Validation-PaRMMoSaHN): oleate biosynthesis I (plants)
Organism: an organism or community that the file does not name
33 reactions.

reaction | equation | compartment | EC | gene rule | PMID
rxn00873_c0: Butanoate:CoA ligase (AMP-forming) | ATP + CoA + Butyrate → H+ + AMP + PPi + Butyryl-CoA | cytosol | 6.2.1.3 | - | -
rxn00947_c0: Palmitate:CoA ligase (AMP-forming) | ATP + CoA + Palmitate → H+ + AMP + PPi + Palmitoyl-CoA | cytosol | 6.2.1.3 | - | -
rxn05247_c0: FACOAL140(ISO) | ATP + CoA + fa1 → AMP + PPi + fa1coa | cytosol | 6.2.1.3 | - | -
rxn05248_c0: FACOAL150(anteiso) | ATP + CoA + fa4 → AMP + PPi + fa4coa | cytosol | 6.2.1.3 | - | -
rxn05249_c0: FACOAL150(ISO) | ATP + CoA + fa3 → AMP + PPi + fa3coa | cytosol | 6.2.1.3 | - | -
rxn05250_c0: FACOAL160(ISO) | ATP + CoA + fa6 → AMP + PPi + fa6coa | cytosol | 6.2.1.3 | - | -
rxn05251_c0: FACOAL170(anteiso) | ATP + CoA + fa12 → AMP + PPi + fa12coa | cytosol | 6.2.1.3 | - | -
rxn05252_c0: FACOAL170(ISO) | ATP + CoA + fa11 → AMP + PPi + fa11coa | cytosol | 6.2.1.3 | - | -
rxn05736_c0: acyl-coenzyme A ligase | ATP + CoA + Myristic acid → H+ + AMP + PPi + Myristoyl-CoA | cytosol | 6.2.1.3 | - | -
rxn08448_c0: fatty-acid-CoA ligase (decanoate transport via vectoral Co-A coupling) | ATP [cytosol] + CoA [cytosol] + H+ [extracellular space] + Decanoate [extracellular space] → 2 H+ [cytosol] + AMP [cytosol] + PPi [cytosol] + Decanoyl-CoA [cytosol] | several | 6.2.1.3 | - | -
rxn08449_c0: fatty-acid-CoA ligase (dodecanoate transport via vectoral Co-A coupling) | ATP [cytosol] + CoA [cytosol] + H+ [extracellular space] + ddca [extracellular space] → 2 H+ [cytosol] + AMP [cytosol] + PPi [cytosol] + Lauroyl-CoA [cytosol] | several | 6.2.1.3 | - | -
rxn08450_c0: fatty-acid-CoA ligase (tetradecanoate transport via vectoral Co-A coupling) | ATP [cytosol] + CoA [cytosol] + H+ [extracellular space] + Myristic acid [extracellular space] → 2 H+ [cytosol] + AMP [cytosol] + PPi [cytosol] + Myristoyl-CoA [cytosol] | several | 6.2.1.3 | - | -
rxn08451_c0: fatty-acid-CoA ligase (tetradecenoate transport via vectoral Co-A coupling) | ATP [cytosol] + CoA [cytosol] + H+ [extracellular space] + tetradecenoate [extracellular space] → H+ [cytosol] + AMP [cytosol] + PPi [cytosol] + Tetradecenoyl-CoA [cytosol] | several | 6.2.1.3 | - | -
rxn08452_c0: fatty-acid-CoA ligase (hexadecanoate transport via vectoral Co-A coupling) | ATP [cytosol] + CoA [cytosol] + H+ [extracellular space] + Palmitate [extracellular space] → 2 H+ [cytosol] + AMP [cytosol] + PPi [cytosol] + Palmitoyl-CoA [cytosol] | several | 6.2.1.3 | - | -
rxn08453_c0: fatty-acid-CoA ligase (hexadecenoate transport via vectoral Co-A coupling) | ATP [cytosol] + CoA [cytosol] + H+ [extracellular space] + hexadecenoate [extracellular space] → H+ [cytosol] + AMP [cytosol] + PPi [cytosol] + Hexadecenoyl-CoA [cytosol] | several | 6.2.1.3 | - | -
rxn08454_c0: fatty-acid-CoA ligase (octadecanoate transport via vectoral Co-A coupling) | ATP [cytosol] + CoA [cytosol] + H+ [extracellular space] + ocdca [extracellular space] → 2 H+ [cytosol] + AMP [cytosol] + PPi [cytosol] + strcoa [cytosol] | several | 6.2.1.3 | - | -
rxn08455_c0: fatty-acid-CoA ligase (octadecenoate transport via vectoral Co-A coupling) | ATP [cytosol] + CoA [cytosol] + H+ [extracellular space] + octadecenoate [extracellular space] → H+ [cytosol] + AMP [cytosol] + PPi [cytosol] + Octadecenoyl-CoA [cytosol] | several | 6.2.1.3 | - | -
rxn08456_c0: fatty-acid-CoA ligase (hexanoate transport via vectoral Co-A coupling) | ATP [cytosol] + CoA [cytosol] + H+ [extracellular space] + Hexanoate [extracellular space] → 2 H+ [cytosol] + AMP [cytosol] + PPi [cytosol] + Hexanoyl-CoA [cytosol] | several | 6.2.1.3 | - | -
rxn08457_c0: fatty-acid-CoA ligase (octanoate transport via vectoral Co-A coupling) | ATP [cytosol] + CoA [cytosol] + H+ [extracellular space] + octanoate [extracellular space] → 2 H+ [cytosol] + AMP [cytosol] + PPi [cytosol] + Octanoyl-CoA [cytosol] | several | 6.2.1.3 | - | -
rxn09444_c0: octanoyl-CoA ligase | ATP + CoA + octanoate → H+ + AMP + PPi + Octanoyl-CoA | cytosol | 6.2.1.3 | - | -
rxn09447_c0: fatty-acid--CoA ligase (octadecynoate) | ATP + CoA + octadecynoate → AMP + PPi + Octadecynoyl-CoA | cytosol | 6.2.1.3 | - | -
rxn09449_c0: acyl-coenzyme A ligase | ATP + CoA + ocdca → H+ + AMP + PPi + strcoa | cytosol | 6.2.1.3 | - | -
rxn09452_c0: acyl-coenzyme A ligase | ATP + CoA + ddca → H+ + AMP + PPi + Lauroyl-CoA | cytosol | 6.2.1.3 | - | -
rxn09453_c0: fatty-acid--CoA ligase (decanoate), peroxisomal | ATP + CoA + Decanoate → H+ + AMP + PPi + Decanoyl-CoA | cytosol | 6.2.1.3 | - | -
rxn10019_c0: fatty-acid--CoA ligase (Iso-C16:1) | ATP + CoA + Fatty acid (Iso-C16:1) ⇌ H+ + AMP + PPi + Iso-C16:1 CoA | cytosol | 6.2.1.3 | - | -
rxn10020_c0: fatty-acid--CoA ligase (anteiso-C17:1) | ATP + CoA + Fatty acid (Anteiso-C17:1) ⇌ H+ + AMP + PPi + Anteiso-C17:1 CoA | cytosol | 6.2.1.3 | - | -
rxn10021_c0: fatty-acid--CoA ligase (Iso-C17:1) | ATP + CoA + Fatty acid (Iso-C17:1) ⇌ H+ + AMP + PPi + Iso-C17:1 CoA | cytosol | 6.2.1.3 | - | -
rxn10404_c0: fatty-acid--CoA ligase (Iso-C14:0) | ATP + CoA + fa1 → AMP + PPi + Iso-C14:0 CoA | cytosol | 6.2.1.3 | - | -
rxn10405_c0: fatty-acid--CoA ligase (anteiso-C15:0) | ATP + CoA + fa4 → AMP + PPi + Anteiso-C15:0 CoA | cytosol | 6.2.1.3 | - | -
rxn10406_c0: fatty-acid--CoA ligase (Iso-C15:0) | ATP + CoA + fa3 → AMP + PPi + Iso-C15:0 CoA | cytosol | 6.2.1.3 | - | -
rxn10407_c0: fatty-acid--CoA ligase (Iso-C16:0) | ATP + CoA + fa6 → AMP + PPi + Iso-C16:0 CoA | cytosol | 6.2.1.3 | - | -
rxn10409_c0: fatty-acid--CoA ligase (Iso-C17:0) | ATP + CoA + fa11 → AMP + PPi + Iso-C17:0 CoA | cytosol | 6.2.1.3 | - | -
rxn12282_c0: acyl coa transferase (c18:1(c9)) | ATP + CoA + Oleate → H+ + AMP + PPi + cis-octadec-9-enoyl-coa | cytosol | 6.2.1.3 | - | -